One subsystem of SRR9220388.asm1 (Gibbons-Lab/2021_microbiome_course_data), a genome-scale metabolic model of an organism or community that the file does not name: 7 reactions and 8 genes.
The model file names no subsystems; reactions are grouped by the subsystem or pathway that their identifiers have in BiGG, VMH, KEGG or MetaCyc, so a group may be only a fragment of its pathway.

1. Adenylate kinase (d form)
   DAMP + DATP <=> 2 DADP  (cytosol)
   Genes: k141_2953_26
   MetaNetX MNXR95454

2. 3'-Phospho-5'-adenylyl sulfate 3'-phosphohydrolase, EC 3.1.3.7
   H2O + 3'-Phosphoadenylyl sulfate => Adenosine 5'-phosphosulfate + Phosphate  (cytosol)
   Genes: k141_1500_78
   KEGG R00508; MetaNetX MNXR96322

3. Adenylate kinase
   CMP + CTP <=> 2 CDP  (cytosol)
   Genes: k141_2953_26
   MetaNetX MNXR96876

4. Adenylate kinase
   CTP + DCMP <=> CDP + DCDP  (cytosol)
   Genes: k141_2953_26
   MetaNetX MNXR97054

5. Nucleoside-diphosphatase (dUDP), EC 3.6.1.23
   DUDP + H2O => DUMP + H+ + Phosphate  (cytosol)
   Genes: k141_655_44
   MetaNetX MNXR101932

6. Nucleoside-diphosphate kinase (ATP dIDP), EC 2.7.4.6
   ATP + DIDP; 2'-deoxyinosine-5'-diphosphate(3-) <=> ADP + DITP(4-)  (cytosol)
   Genes: k141_1722_2 or k141_786_242
   Rhea 30939, 30940; KEGG R03530; MetaNetX MNXR101934

7. Sulfate adenylyltransferase, EC 2.7.7.4
   ATP + H+ + Sulfate => Adenosine 5'-phosphosulfate + Diphosphate  (cytosol)
   Genes: k141_460_103 or (k141_460_101 and k141_460_102)
   Rhea 18133, 18134; KEGG R00529; MetaNetX MNXR104240

Subsystem: Nucleotides